AGORA2 Salmonella enterica subsp houtenae serovar 16 z4 z32 str RKS3027: Valine, leucine, and isoleucine metabolism
Organism: Salmonella enterica subsp houtenae serovar 16 z4 z32 str RKS3027
32 reactions and 30 genes.

reaction | equation | compartment | EC | gene rule | PMID
acyl-CoA dehydrogenase (Isobutiryl-CoA) | 2 isobutyryl-CoA(4-) + O2 -> 2 2-Methylprop-2-enoyl-CoA + 2 H2O | cytosol | 1.3.8.1 | D088_RS1000000973520 | -
2-Methylpropanoyl-coa[c]:(acceptor) 2,3-oxidoreductase | FAD + isobutyryl-CoA(4-) <-> 2-Methylprop-2-enoyl-CoA + FADH2 | cytosol | 1.3.8.1, 1.3.8.7, 1.3.99.12 | D088_RS1000000975730 | -
dihydroxy-acid dehydratase (2,3-dihydroxy-3-methylbutanoate) | (R)-2,3-Dihydroxy-3-methylbutanoate -> 3-methyl-2-oxobutanoate + H2O | cytosol | 4.2.1.9 | 1240348.7.3675.peg | -
3-methyl-2-oxobutanoate synthase | 3-Carboxy-3-hydroxy-4-methylpentanoate + CoA + H+ <-> 3-methyl-2-oxobutanoate + Acetyl-CoA + H2O | cytosol | 2.3.3.13, 4.1.3.12 | 1240348.7.139.peg | -
Valine Transaminase | 2-Oxoglutarate + L-valine <-> 3-methyl-2-oxobutanoate + L-glutamate | cytosol | 2.6.1.42, 2.6.1.6 | 1240348.7.3674_18.peg | -
Valine-pyruvate aminotransferase, reversible | Pyruvate + L-valine <-> 3-methyl-2-oxobutanoate + L-alanine | cytosol | 2.6.1.66 | 1240348.7.3514.peg | -
Isoleucine Transaminase | 2-Oxoglutarate + L-isoleucine <-> 3-methyl-2-oxopentanoate + L-glutamate | cytosol | 2.6.1.42 | 1240348.7.3674_18.peg | -
2-oxoisovalerate dehydrogenase (acylating; 3-methyl-2-oxopentanoate) | 3-methyl-2-oxopentanoate + CoA + NAD+ -> 2-methylbutanoyl-CoA(4-) + CO2 + NADH | cytosol | 1.2.1.25 | - | -
(S)-2-methylbutanoyl-coa[c]:acceptor 2,3-oxidoreductase | 2-methylbutanoyl-CoA(4-) + FAD <-> 2-methylcrotonoyl-CoA(4-) + FADH2 | cytosol | 1.3.8.1, 1.3.8.7, 1.3.99.12 | D088_RS1000000975730 | -
(S)-2-methylbutanoyl-CoA:oxygen 2,3-oxidoreductase | 2 2-methylbutanoyl-CoA(4-) + O2 -> 2 2-methylcrotonoyl-CoA(4-) + 2 H2O | cytosol | 1.3.8.1 | D088_RS1000000973520 | -
Leucine Transaminase | 2-Oxoglutarate + L-leucine <-> 4-methyl-2-oxopentanoate + L-glutamate | cytosol | 2.6.1.42, 2.6.1.6, 2.6.1.67 | 1240348.7.3674_18.peg | -
2-oxoisovalerate dehydrogenase (acylating; 4-methyl-2-oxopentaoate) | 4-methyl-2-oxopentanoate + CoA + NAD+ <-> CO2 + Isovaleryl-CoA + NADH | cytosol | 1.2.1.25 | - | -
3 hydroxyisobutyrate dehydrogenase | 3-hydroxy-2-methylpropanoate + NAD+ -> 2-methyl-3-oxopropanoate + H+ + NADH | cytosol | 1.1.1.31 | D088_RS1000000988815 or D088_RS1000000982080 | -
(2R,3S)-3-methylmalate:NAD+ oxidoreductase | D-erythro-3-Methylmalate + NAD+ -> 2-Oxobutanoate + CO2 + NADH | cytosol | - | 1240348.7.138.peg | -
(S)-2-Aceto-2-hydroxybutanoate pyruvate-lyase (carboxylating) | 2-Oxobutanoate + Hydroxy ethyl Thiamin diphosphate <-> (S)-2-Aceto-2-hydroxybutanoate + Thiamine diphosphate | cytosol | 2.2.1.6 | 1240348.7.142_6.peg or 1240348.7.143_7.peg or 1240348.7.3568_7.peg or 1240348.7.3569_6.peg or 1240348.7.3672_6.peg or 1240348.7.3673_7.peg | -
(S)-2-Aceto-2-hydroxybutanoate isomerase | (S)-2-Aceto-2-hydroxybutanoate <-> (R)-3-Hydroxy-3-methyl-2-oxopentanoate | cytosol | 1.1.1.86, 5.4.99.3 | D088_RS1000000988665 | -
(R)-2,3-Dihydroxy-3-methylpentanoate:NADP+ oxidoreductase | (R)-2,3-Dihydroxy-3-methylpentanoate + NADP+ <-> (R)-3-Hydroxy-3-methyl-2-oxopentanoate + H+ + NADPH | cytosol | 1.1.1.86 | D088_RS1000000988665 | -
ketol-acid reductoisomerase (2-Acetolactate) | (S)-2-Aceto-2-hydroxybutanoate + H+ + NADPH <-> (R)-2,3-Dihydroxy-3-methylpentanoate + NADP+ | cytosol | 1.1.1.86 | 1240348.7.3684.peg | -
Dihydroxy-acid dehydratase (2,3-dihydroxy-3-methylpentanoate) | (R)-2,3-Dihydroxy-3-methylpentanoate -> 3-methyl-2-oxopentanoate + H2O | cytosol | 4.2.1.9 | 1240348.7.3675.peg | -
pyruvatethiamin diphosphate acetaldehydetransferase | H+ + Pyruvate + Thiamine diphosphate -> CO2 + Hydroxy ethyl Thiamin diphosphate | cytosol | 2.2.1.6 | D088_RS1000000981970 or ((D088_RS1000000972855 or D088_RS1000000988620 or D088_RS1000000988170) and (D088_RS1000000988165 or D088_RS1000000972860 or D088_RS1000000988625)) or D088_RS1000000973050 | -
2-Acetolactate pyruvate-lyase (carboxylating) | (S)-2-Acetolactate + Thiamine diphosphate <-> Hydroxy ethyl Thiamin diphosphate + Pyruvate | cytosol | 2.2.1.6 | 1240348.7.142_6.peg or 1240348.7.143_7.peg or 1240348.7.3568_7.peg or 1240348.7.3569_6.peg or 1240348.7.3672_6.peg or 1240348.7.3673_7.peg | -
Lipoamide synthase | S-Acetyldihydrolipoamide + Thiamine diphosphate -> Hydroxy ethyl Thiamin diphosphate + lipoamide | cytosol | 1.2.4.1 | D088_RS1000000973050 | -
3-isopropylmalate dehydrogenase (EC 1.1.1.85) | 3-Carboxy-2-hydroxy-4-methylpentanoate + NAD+ <-> 3-Carboxy-4-methyl-2-oxopentanoate + H+ + NADH | cytosol | 1.1.1.85 | 1240348.7.138.peg | -
2-Oxo-4-methyl-3-carboxypentanoate decarboxylation | 3-Carboxy-4-methyl-2-oxopentanoate + H+ -> 4-methyl-2-oxopentanoate + CO2 | cytosol | 1.1.1.85 | - | -
3-isopropylmalate dehydratase | 3-Carboxy-2-hydroxy-4-methylpentanoate <-> 2-Isopropylmaleate + H2O | cytosol | 4.2.1.33 | 1240348.7.136_16.peg or 1240348.7.137_15.peg | -
2-isopropylmalate hydratase | 2-Isopropylmaleate + H2O <-> 3-Carboxy-3-hydroxy-4-methylpentanoate | cytosol | 4.2.1.33 | 1240348.7.136_16.peg or 1240348.7.137_15.peg | -
ketol-acid reductoisomerase (2,3-dihydroxy-3-methylbutanoate) | (R)-2,3-Dihydroxy-3-methylbutanoate + NADP+ <-> (S)-2-Acetolactate + H+ + NADPH | cytosol | 1.1.1.86 | 1240348.7.3684.peg | -
(S)-2-Acetolactate isomerase | (S)-2-Acetolactate <-> 2-Oxo-3-hydroxyisovalerate | cytosol | 5.4.99.3, 1.1.1.86 | 1240348.7.3684.peg | -
ketol-acid reductoisomerase (2,3-dihydroxy-3-methylbutanoate) | (R)-2,3-Dihydroxy-3-methylbutanoate + NADP+ <-> 2-Oxo-3-hydroxyisovalerate + H+ + NADPH | cytosol | 1.1.1.86 | 1240348.7.3684.peg | -
2-Methylacetyl-CoA thiolase | 2-methylacetoacetyl-CoA(4-) + CoA -> Acetyl-CoA + Propanoyl-CoA | cytosol | 2.3.1.16 | D088_RS1000000988820 or D088_RS1000000982075 | -
Methylmalonyl Coenzyme A Decarboxylase | H+ + (S)-methylmalonyl-CoA(5-) -> CO2 + Propanoyl-CoA | cytosol | 4.1.1.9 | D088_RS1000000985055 | -
methylmalonate-semialdehyde dehydrogenase (propanol) | CoA + NAD+ + Propanal -> H+ + NADH + Propanoyl-CoA | cytosol | 1.2.1.27 | - | -